Methane metabolism in Bacillus cereus HD73
Subsystem of AGORA2 Bacillus cereus HD73, a genome-scale metabolic model of Bacillus cereus HD73, version 2.01. It holds 4 reactions and 4 genes.

reaction | equation | compartment | EC | gene rule | PMID
FALDGAT: alpha,beta-Dihydroxyethyl-TPP:formaldehyde glycolaldehydetransferase | alpha,beta-Dihydroxyethyl-ThDP + formaldehyde <=> glycerone + proton + Thiamine diphosphate | cytosol | - | WP_000366454.1 | -
X5PGAT: D-Xylulose-5-phosphate:formaldehyde glycolaldehydetransferase | formaldehyde + D-xylulose 5-phosphate(2-) <=> glycerone + Glyceraldehyde 3-phosphate | cytosol | - | WP_000366454.1 | -
MTHMOR: 5,10-Methylenetetrahydromethanopterin: NADP+ Oxidoreductase | 5,10-Methylenetetrahydromethanopterin + Nicotinamide adenine dinucleotide phosphate <=> 5,10-Methenyl-5,6,7,8-tetrahydromethanopterin + Nicotinamide adenine dinucleotide phosphate - reduced | cytosol | - | WP_000259555.1 | -
SHMGTyOX: S-(hydroxymethyl)glutathione:NADP+ oxidoreductase | S-(hydroxymethyl)glutathione(1-) + Nicotinamide adenine dinucleotide phosphate <=> S-formylglutathionate(1-) + proton + Nicotinamide adenine dinucleotide phosphate - reduced | cytosol | 1.1.1.284 | WP_000649091.1 or IG1_RS19020 | -